AGORA2 Enterococcus faecium H17575: Pyruvate metabolism
Organism: Enterococcus faecium H17575
18 reactions and 19 genes.

1. acetaldehyde dehydrogenase (acetylating) (ACALD), EC 1.2.1.10
   Acetaldehyde + CoA + NAD+ <=> Acetyl-CoA + H+ + NADH  (cytosol)
   Genes: SIA_RS04235
   MetaNetX MNXR353

2. Acetyl-CoA:carbon-dioxide ligase (ADP-forming) (ACCOACL), EC 6.4.1.2
   Acetyl-CoA + Carboxybiotin-carboxyl-carrier protein => Holocarboxylase (biotin covalent bound to Lys residue of apoC) + Malonyl-CoA  (cytosol)
   Genes: SIA_RS11920 and SIA_RS11915
   MetaNetX MNXR48676

3. Pyruvate-flavodoxin oxidoreductase (EC 1.2.7.-) (POR4), EC 1.2.7.1
   Acetyl-CoA + CO2 + Reduced ferredoxin <=> CoA + Oxidized ferredoxin + H+ + Pyruvate  (cytosol)
   Genes: SIA_RS07990
   MetaNetX MNXR84837

4. D-Lactate Dehydrogenase (LDH_D), EC 1.1.1.28
   D-lactate + NAD+ <=> H+ + NADH + Pyruvate  (cytosol)
   Genes: SIA_RS14575 or SIA_RS10115
   Rhea 16372; KEGG R00704; MetaNetX MNXR101037

5. pyruvate formate lyase (PFL), EC 2.3.1.54
   CoA + Pyruvate => Acetyl-CoA + Formate  (cytosol)
   Genes: SIA_RS10265 or SIA_RS10260
   MetaNetX MNXR4175

6. phosphotransacetylase (PTAr), EC 2.3.1.8
   Acetyl-CoA + phosphate <=> Acetyl phosphate + CoA  (cytosol)
   Genes: SIA_RS13610
   MetaNetX MNXR4502

7. acetate kinase (ACKr), EC 2.7.2.1
   Acetate + ATP <=> Acetyl phosphate + ADP  (cytosol)
   Genes: SIA_RS05435
   MetaNetX MNXR390

8. pyruvate oxidase (PYROX), EC 1.2.3.3
   H+ + O2 + phosphate + Pyruvate => Acetyl phosphate + CO2 + Hydrogen peroxide  (cytosol)
   Genes: SIA_RS03410
   MetaNetX MNXR4372

9. alcohol dehydrogenase (glycerol) (ALCD19), EC 1.1.1.1
   D-Glyceraldehyde + H+ + NADH <=> Glycerol + NAD+  (cytosol)
   Genes: SIA_RS04235
   MetaNetX MNXR68334

10. Dihydroxyacetone phosphotransferase (DHAPT), EC 2.7.1.121
   glycerone + Phosphoenolpyruvate => Dihydroxyacetone phosphate + Pyruvate  (cytosol)
   Genes: SIA_RS04980 or SIA_RS04980 or SIA_RS04990 or SIA_RS04985
   MetaNetX MNXR1539

11. Methylglyoxal Synthase (MGSA), EC 4.2.3.3
   Dihydroxyacetone phosphate => methylglyoxal + phosphate  (cytosol)
   Genes: SIA_RS06415
   Rhea 17940; KEGG R01016; MetaNetX MNXR101551

12. Lactoylglutathione Lyase (LGTHL), EC 4.4.1.5
   Reduced glutathione + methylglyoxal => (R)-S-lactoylglutathionate(1-)  (cytosol)
   Genes: SIA_RS13225
   Rhea 19072; KEGG R02530; MetaNetX MNXR100355

13. Hydroxyacylglutathione Hydrolase (GLYOX), EC 3.1.2.6
   H2O + (R)-S-lactoylglutathionate(1-) => Reduced glutathione + H+ + D-lactate  (cytosol)
   Genes: SIA_RS09755
   Rhea 25248; KEGG R01736; MetaNetX MNXR100353

14. D-Lactate dehydrogenase irreversible (D_LACD), EC 1.1.2.4, 1.1.2.5
   2 Ferricytochrome c + D-lactate => 2 Ferrocytochrome C + 2 H+ + Pyruvate  (cytosol)
   Genes: SIA_RS10115 or SIA_RS14575
   MetaNetX MNXR68632

15. D-lactate dehydrogenase (LDH_D2), EC 1.1.2.4
   D-lactate + Ubiquinone-8 => Pyruvate + Ubiquinol-8  (cytosol)
   Genes: SIA_RS10115 or SIA_RS14575
   MetaNetX MNXR69308

16. L-Lactate dehydrogenase, irreversible (L_LACD)
   2 Ferricytochrome c + L-lactate => 2 Ferrocytochrome C + 2 H+ + Pyruvate  (cytosol)
   Genes: SIA_RS07375 or SIA_RS09165

17. L-Lactate dehydrogenase (ubiquinone) (L_LACD2), EC 1.1.2.3
   L-lactate + Ubiquinone-8 => Pyruvate + Ubiquinol-8  (cytosol)
   Genes: SIA_RS07375 or SIA_RS09165
   MetaNetX MNXR55668

18. L-Lactate dehydrogenase (menaquinone) (L_LACD3), EC 1.1.2.3
   L-lactate + Menaquinone 8 => Menaquinol 8 + Pyruvate  (cytosol)
   Genes: SIA_RS09165 or SIA_RS07375
   MetaNetX MNXR69304